Pathway: Metabolic pathways - Helicobacter pylori oki154 (part 2 of 4)
KEGG pathway hpye01100
Organism: Helicobacter pylori oki154 (Prokaryotes > Bacteria > Campylobacterota > Helicobacter)
Genes are placed on KEGG's reference pathway by orthology. The organism may not use every step.

## Molybdenum cofactor biosynthesis, GTP => molybdenum cofactor (module M00880, complete in this genome)
4. Molybdopterin <=> Adenylated molybdopterin. ATP + Molybdopterin <=> Diphosphate + Adenylated molybdopterin (R09726, EC 2.7.7.75). Catalysed by molybdopterin adenylyltransferase: HPOKI154_04065.
5. Adenylated molybdopterin <=> Molybdoenzyme molybdenum cofactor. Adenylated molybdopterin + Molybdate <=> Molybdoenzyme molybdenum cofactor + AMP + H2O (R09735, EC 2.10.1.1). Catalysed by molybdopterin molybdotransferase: HPOKI154_00935.

## Menaquinone biosynthesis, modified futalosine pathway (module M00931, complete in this genome)
1. Chorismate <=> 3-[(1-Carboxyvinyl)oxy]benzoate. Chorismate <=> 3-[(1-Carboxyvinyl)oxy]benzoate + H2O (R10666, EC 4.2.1.151). Catalysed by chorismate dehydratase: HPOKI154_03960.
2. 3-[(1-Carboxyvinyl)oxy]benzoate <=> 6-Amino-6-deoxyfutalosine. S-Adenosyl-L-methionine + 3-[(1-Carboxyvinyl)oxy]benzoate + H2O <=> 6-Amino-6-deoxyfutalosine + L-Methionine + HCO3- (R10667, EC 2.5.1.120). Catalysed by aminodeoxyfutalosine synthase: HPOKI154_03345.
3. 6-Amino-6-deoxyfutalosine <=> Dehypoxanthine futalosine. 6-Amino-6-deoxyfutalosine + H2O <=> Dehypoxanthine futalosine + Adenine (R10668, EC 3.2.2.30). Catalysed by adenosylhomocysteine/aminodeoxyfutalosine nucleosidase: HPOKI154_00525.
4. Dehypoxanthine futalosine <=> Cyclic dehypoxanthine futalosine. Dehypoxanthine futalosine + S-Adenosyl-L-methionine <=> Cyclic dehypoxanthine futalosine + 5'-Deoxyadenosine + L-Methionine (R08588, EC 1.21.98.1). Catalysed by cyclic dehypoxanthinyl futalosine synthase: HPOKI154_03355.
5. Cyclic dehypoxanthine futalosine <=> 1,4-Dihydroxy-6-naphthoate. Cyclic dehypoxanthine futalosine <=> 1,4-Dihydroxy-6-naphthoate + Glycerone (R08589, EC 4.1.99.29). Catalysed by 5,8-dihydroxy-2-naphthoate synthase: HPOKI154_00840.

## Adenine ribonucleotide biosynthesis, IMP => ADP,ATP (module M00049, complete in this genome)
1. IMP <=> N6-(1,2-Dicarboxyethyl)-AMP. GTP + IMP + L-Aspartate <=> GDP + Orthophosphate + N6-(1,2-Dicarboxyethyl)-AMP (R01135, EC 6.3.4.4). Catalysed by adenylosuccinate synthase: HPOKI154_01400.
2. N6-(1,2-Dicarboxyethyl)-AMP <=> AMP. N6-(1,2-Dicarboxyethyl)-AMP <=> Fumarate + AMP (R01083, EC 4.3.2.2). Catalysed by adenylosuccinate lyase: HPOKI154_05540.
3. AMP <=> ADP. ATP + AMP <=> 2 ADP (R00127, EC 2.7.4.3). Catalysed by adenylate kinase: HPOKI154_03160.
4. ADP <=> ATP. ATP + NDP <=> ADP + Nucleoside triphosphate (R00331, EC 2.7.4.6). Catalysed by nucleoside-diphosphate kinase: ndk.

## CMP-KDO biosynthesis, ribulose-5P => CMP-KDO (module M00063, complete in this genome)
1. D-Ribulose 5-phosphate <=> D-Arabinose 5-phosphate. D-Arabinose 5-phosphate <=> D-Ribulose 5-phosphate (R01530, EC 5.3.1.13). Catalysed by arabinose-5-phosphate isomerase: HPOKI154_07115.
2. D-Arabinose 5-phosphate <=> 3-Deoxy-D-manno-octulosonate 8-phosphate. 3-Deoxy-D-manno-octulosonate 8-phosphate + Orthophosphate <=> Phosphoenolpyruvate + D-Arabinose 5-phosphate + H2O (R03254, EC 2.5.1.55). Catalysed by 2-dehydro-3-deoxyphosphooctonate aldolase (KDO 8-P synthase): HPOKI154_08045.
3. 3-Deoxy-D-manno-octulosonate 8-phosphate <=> 3-Deoxy-D-manno-octulosonate. 3-Deoxy-D-manno-octulosonate 8-phosphate + H2O <=> 3-Deoxy-D-manno-octulosonate + Orthophosphate (R03350, EC 3.1.3.45). Catalysed by 3-deoxy-D-manno-octulosonate 8-phosphate phosphatase (KDO 8-P phosphatase): HPOKI154_00100.
4. 3-Deoxy-D-manno-octulosonate <=> CMP-3-deoxy-D-manno-octulosonate. CTP + 3-Deoxy-D-manno-octulosonate <=> Diphosphate + CMP-3-deoxy-D-manno-octulosonate (R03351, EC 2.7.7.38). Catalysed by 3-deoxy-manno-octulosonate cytidylyltransferase (CMP-KDO synthetase): HPOKI154_01265.

## Entner-Doudoroff pathway, glucose-6P => glyceraldehyde-3P + pyruvate (module M00008, complete in this genome)
1. beta-D-Glucose 6-phosphate <=> D-Glucono-1,5-lactone 6-phosphate. beta-D-Glucose 6-phosphate + NADP+ <=> D-Glucono-1,5-lactone 6-phosphate + NADPH + H+ (R02736, EC 1.1.1.363, 1.1.1.49). Catalysed by glucose-6-phosphate 1-dehydrogenase: HPOKI154_05480.
2. D-Glucono-1,5-lactone 6-phosphate <=> 6-Phospho-D-gluconate. D-Glucono-1,5-lactone 6-phosphate + H2O <=> 6-Phospho-D-gluconate (R02035, EC 3.1.1.31). Catalysed by 6-phosphogluconolactonase: HPOKI154_05485.
3. 6-Phospho-D-gluconate <=> 2-Dehydro-3-deoxy-6-phospho-D-gluconate. 6-Phospho-D-gluconate <=> 2-Dehydro-3-deoxy-6-phospho-D-gluconate + H2O (R02036, EC 4.2.1.12). Catalysed by phosphogluconate dehydratase: HPOKI154_05475.
4. 2-Dehydro-3-deoxy-6-phospho-D-gluconate <=> D-Glyceraldehyde 3-phosphate + Pyruvate (R05605, EC 4.1.2.14). Catalysed by 2-dehydro-3-deoxyphosphogluconate aldolase / (4S)-4-hydroxy-2-oxoglutarate aldolase: HPOKI154_05470.

## Fatty acid biosynthesis, initiation (module M00082, complete in this genome)
1. Acetyl-CoA <=> Malonyl-CoA. ATP + Acetyl-CoA + HCO3- <=> ADP + Orthophosphate + Malonyl-CoA (R00742, EC 6.4.1.2). Catalysed by acetyl-CoA carboxylase, biotin carboxylase subunit: HPOKI154_05390; acetyl-CoA carboxylase carboxyl transferase subunit alpha: HPOKI154_02860; acetyl-CoA carboxylase carboxyl transferase subunit beta: HPOKI154_04845; acetyl-CoA carboxylase biotin carboxyl carrier protein: HPOKI154_05385.
2. Malonyl-CoA <=> Malonyl-[acyl-carrier protein]. Malonyl-CoA + Acyl-carrier protein <=> CoA + Malonyl-[acyl-carrier protein] (R01626, EC 2.3.1.39). Catalysed by [acyl-carrier-protein] S-malonyltransferase: HPOKI154_00530.
3. From the substrate of step 1: Acetyl-CoA <=> Acetyl-[acyl-carrier protein]. Reaction R01624. No gene is listed for this step.
4. Acetyl-[acyl-carrier protein] + Malonyl-[acyl-carrier protein] <=> Acetoacetyl-[acp]. Reaction R04355 (HPOKI154_02865), as in step 1 of module M00083.
  Alternative to steps 3-4: Acetyl-CoA + Malonyl-[acyl-carrier protein] <=> Acetoacetyl-[acp]. Acetyl-CoA + Malonyl-[acyl-carrier protein] <=> Acetoacetyl-[acp] + CoA + CO2 (R10707, EC 2.3.1.180). Catalysed by 3-oxoacyl-[acyl-carrier-protein] synthase III: HPOKI154_01085.

## Thiamine salvage pathway, HMP/HET => TMP (module M00899, complete in this genome)
1. 5-(2-Hydroxyethyl)-4-methylthiazole <=> 4-Methyl-5-(2-phosphooxyethyl)thiazole. ATP + 5-(2-Hydroxyethyl)-4-methylthiazole <=> ADP + 4-Methyl-5-(2-phosphooxyethyl)thiazole (R04448, EC 2.7.1.50). Catalysed by hydroxyethylthiazole kinase: HPOKI154_04325.
2. New starting compound: 4-Amino-5-hydroxymethyl-2-methylpyrimidine <=> 4-Amino-2-methyl-5-(phosphooxymethyl)pyrimidine. ATP + 4-Amino-5-hydroxymethyl-2-methylpyrimidine <=> ADP + 4-Amino-2-methyl-5-(phosphooxymethyl)pyrimidine (R03471, EC 2.7.1.49). Catalysed by hydroxymethylpyrimidine/phosphomethylpyrimidine kinase: HPOKI154_04320.
3. 4-Amino-2-methyl-5-(phosphooxymethyl)pyrimidine <=> 4-Amino-5-hydroxymethyl-2-methylpyrimidine diphosphate. ATP + 4-Amino-2-methyl-5-(phosphooxymethyl)pyrimidine <=> ADP + 4-Amino-5-hydroxymethyl-2-methylpyrimidine diphosphate (R04509, EC 2.7.4.7). Catalysed by hydroxymethylpyrimidine/phosphomethylpyrimidine kinase: HPOKI154_04320.
4. 4-Amino-5-hydroxymethyl-2-methylpyrimidine diphosphate + 4-Methyl-5-(2-phosphooxyethyl)thiazole <=> Thiamin monophosphate. 4-Amino-5-hydroxymethyl-2-methylpyrimidine diphosphate + 4-Methyl-5-(2-phosphooxyethyl)thiazole <=> Diphosphate + Thiamin monophosphate (R03223, EC 2.5.1.3). Catalysed by thiamine-phosphate pyrophosphorylase: HPOKI154_04315.

## UDP-Glc biosynthesis, Glc => UDP-Glc (module M00549, complete in this genome)
1. alpha-D-Glucose <=> alpha-D-Glucose 6-phosphate. ATP + alpha-D-Glucose <=> ADP + alpha-D-Glucose 6-phosphate (R01786, EC 2.7.1.2). Catalysed by glucokinase: HPOKI154_05490.
2. alpha-D-Glucose 6-phosphate <=> D-Glucose 1-phosphate. D-Glucose 1-phosphate <=> alpha-D-Glucose 6-phosphate (R00959, EC 5.4.2.2). Catalysed by phosphomannomutase / phosphoglucomutase: HPOKI154_06445.
3. D-Glucose 1-phosphate <=> UDP-glucose. UTP + D-Glucose 1-phosphate <=> Diphosphate + UDP-glucose (R00289, EC 2.7.7.9). Catalysed by UTP--glucose-1-phosphate uridylyltransferase: HPOKI154_03305.

## Phosphatidylethanolamine (PE) biosynthesis, PA => PS => PE (module M00093, complete in this genome)
1. Phosphatidate <=> CDP-diacylglycerol. CTP + Phosphatidate <=> Diphosphate + CDP-diacylglycerol (R01799, EC 2.7.7.41). Catalysed by phosphatidate cytidylyltransferase: HPOKI154_01175.
2. CDP-diacylglycerol <=> Phosphatidylserine. CDP-diacylglycerol + L-Serine <=> CMP + Phosphatidylserine (R01800, EC 2.7.8.8). Catalysed by CDP-diacylglycerol---serine O-phosphatidyltransferase: HPOKI154_01990.
3. Phosphatidylserine <=> Phosphatidylethanolamine. Phosphatidylserine <=> Phosphatidylethanolamine + CO2 (R02055, EC 4.1.1.65). Catalysed by phosphatidylserine decarboxylase: HPOKI154_06865.

## Cysteine biosynthesis, serine => cysteine (module M00021, complete in this genome)
1. L-Serine <=> O-Acetyl-L-serine. L-Serine + Acetyl-CoA <=> O-Acetyl-L-serine + CoA (R00586, EC 2.3.1.30). Catalysed by serine O-acetyltransferase: HPOKI154_06095.
2. O-Acetyl-L-serine + Hydrogen sulfide <=> L-Cysteine. O-Acetyl-L-serine + Hydrogen sulfide <=> L-Cysteine + Acetate (R00897, EC 2.5.1.47). Catalysed by cysteine synthase: HPOKI154_00620.

## Phosphate acetyltransferase-acetate kinase pathway, acetyl-CoA => acetate (module M00579, complete in this genome)
1. Acetyl-CoA <=> Acetyl phosphate. Acetyl-CoA + Orthophosphate <=> CoA + Acetyl phosphate (R00230, EC 2.3.1.8). Catalysed by phosphate acetyltransferase: HPOKI154_04605.
2. Acetyl phosphate <=> Acetate. ATP + Acetate <=> ADP + Acetyl phosphate (R00315, EC 2.7.2.1). Catalysed by acetate kinase: HPOKI154_04600.

## Proline degradation, proline => glutamate (module M00970, complete in this genome)
1. L-Proline <=> (S)-1-Pyrroline-5-carboxylate. L-Proline + Quinone <=> (S)-1-Pyrroline-5-carboxylate + Hydroquinone (R01253, EC 1.5.5.2). Catalysed by RHH-type transcriptional regulator, proline utilization regulon repressor / proline dehydrogenase / delta 1-pyrroline-5-carboxylate dehydrogenase: HPOKI154_00325.
2. (S)-1-Pyrroline-5-carboxylate <=> L-Glutamate 5-semialdehyde. L-Glutamate 5-semialdehyde <=> (S)-1-Pyrroline-5-carboxylate + H2O (R03314). Non-enzymatic.
3. L-Glutamate 5-semialdehyde <=> L-Glutamate. L-Glutamate 5-semialdehyde + NADP+ + H2O <=> L-Glutamate + NADPH + H+ (R13148, EC 1.2.1.88). Catalysed by RHH-type transcriptional regulator, proline utilization regulon repressor / proline dehydrogenase / delta 1-pyrroline-5-carboxylate dehydrogenase: HPOKI154_00325.

## GDP-L-Fuc biosynthesis, GDP-Man => GDP-L-Fuc (module M01016, complete in this genome)
1. GDP-mannose <=> GDP-4-dehydro-6-deoxy-D-mannose. GDP-mannose <=> GDP-4-dehydro-6-deoxy-D-mannose + H2O (R00888, EC 4.2.1.47). Catalysed by GDPmannose 4,6-dehydratase: HPOKI154_07820.
2. GDP-4-dehydro-6-deoxy-D-mannose <=> GDP-L-fucose. GDP-L-fucose + NADP+ <=> GDP-4-dehydro-6-deoxy-D-mannose + NADPH + H+ (R05692, EC 1.1.1.271). Catalysed by GDP-L-fucose synthase: HPOKI154_07815.

## Citrate cycle (TCA cycle, Krebs cycle) (module M00009, partly present)
1. Acetyl-CoA + Oxaloacetate <=> Citrate. Reaction R00351 (gltA), as in step 1 of module M00010.
2. Citrate <=> Isocitrate. Reaction R01325 (HPOKI154_03965), as in step 2 of module M00010. Then: Reaction R01900 (HPOKI154_03965), as in step 2 of module M00010. Alternatively: Reaction R01324 (HPOKI154_03965), as in step 2 of module M00010.
3. Isocitrate <=> 2-Oxoglutarate. Reaction R01899 (HPOKI154_07900), as in step 3 of module M00010. Then: Reaction R00268 (HPOKI154_07900), as in step 3 of module M00010. Alternatively: Reaction R00267 (HPOKI154_07900), as in step 3 of module M00010.
4. 2-Oxoglutarate + Enzyme N6-(lipoyl)lysine => [Dihydrolipoyllysine-residue succinyltransferase] S-succinyldihydrolipoyllysine. Reaction R00621 then R03316 or R01700. No gene is listed for this step.
5. [Dihydrolipoyllysine-residue succinyltransferase] S-succinyldihydrolipoyllysine => Succinyl-CoA + Enzyme N6-(dihydrolipoyl)lysine. Reaction R02570. No gene is listed for this step.
6. Enzyme N6-(dihydrolipoyl)lysine <=> Enzyme N6-(lipoyl)lysine. Reaction R07618. No gene is listed for this step.
  Alternative to steps 4-5: 2-Oxoglutarate <=> Succinyl-CoA. 2 Reduced ferredoxin + Succinyl-CoA + CO2 + 2 H+ <=> 2 Oxidized ferredoxin + 2-Oxoglutarate + CoA (R01197, EC 1.2.7.11, 1.2.7.3). Catalysed by 2-oxoglutarate/2-oxoacid ferredoxin oxidoreductase subunit alpha: HPOKI154_03025; 2-oxoglutarate/2-oxoacid ferredoxin oxidoreductase subunit beta: HPOKI154_03030; 2-oxoglutarate ferredoxin oxidoreductase subunit delta: HPOKI154_03020; 2-oxoglutarate ferredoxin oxidoreductase subunit gamma: oorC (HPOKI154_03035).
7. Succinyl-CoA <=> Succinate. Reaction R00405 or R00432 or R00727 or R10343. No gene is listed for this step.
8. Succinate <=> Fumarate. Quinone + Succinate <=> Hydroquinone + Fumarate (R02164, EC 1.3.5.1). Catalysed by succinate dehydrogenase flavoprotein subunit: HPOKI154_01035; succinate dehydrogenase iron-sulfur subunit: frdB (HPOKI154_01030); succinate dehydrogenase subunit C: HPOKI154_01040.
9. Fumarate <=> (S)-Malate. (S)-Malate <=> Fumarate + H2O (R01082, EC 4.2.1.2). Catalysed by fumarate hydratase, class II: fumC (HPOKI154_06710).
10. (S)-Malate <=> Oxaloacetate. (S)-Malate + Quinone <=> Oxaloacetate + Hydroquinone (R00361, EC 1.1.5.4). Catalysed by malate dehydrogenase (quinone): HPOKI154_00510.

## Reductive pentose phosphate cycle (Calvin cycle) (module M00165, partly present)
1. CO2 + D-Ribulose 1,5-bisphosphate <=> 3-Phospho-D-glycerate. Reaction R00024. No gene is listed for this step.
2. 3-Phospho-D-glycerate <=> 3-Phospho-D-glyceroyl phosphate. ATP + 3-Phospho-D-glycerate <=> ADP + 3-Phospho-D-glyceroyl phosphate (R01512, EC 2.7.2.3). Catalysed by phosphoglycerate kinase: pgk (HPOKI154_06810).
3. 3-Phospho-D-glyceroyl phosphate <=> D-Glyceraldehyde 3-phosphate. D-Glyceraldehyde 3-phosphate + Orthophosphate + NAD+ <=> 3-Phospho-D-glyceroyl phosphate + NADH + H+ (R01061, EC 1.2.1.12). Catalysed by glyceraldehyde 3-phosphate dehydrogenase (phosphorylating): HPOKI154_04680, HPOKI154_06815.
4. D-Glyceraldehyde 3-phosphate <=> Glycerone phosphate (R01015, EC 5.3.1.1). Catalysed by triosephosphate isomerase (TIM): HPOKI154_01045.
5. D-Glyceraldehyde 3-phosphate + Glycerone phosphate <=> D-Fructose 1,6-bisphosphate. D-Fructose 1,6-bisphosphate <=> Glycerone phosphate + D-Glyceraldehyde 3-phosphate (R01068, EC 4.1.2.13). Catalysed by fructose-bisphosphate aldolase, class II: HPOKI154_00960.
6. D-Fructose 1,6-bisphosphate <=> D-Fructose 6-phosphate. D-Fructose 1,6-bisphosphate + H2O <=> D-Fructose 6-phosphate + Orthophosphate (R00762, EC 3.1.3.11). Catalysed by fructose-1,6-bisphosphatase I: HPOKI154_07770.
7. D-Fructose 6-phosphate + D-Glyceraldehyde 3-phosphate <=> D-Erythrose 4-phosphate + D-Xylulose 5-phosphate. Reaction R01067 (HPOKI154_01905), as in step 1 of module M00007.
8. D-Erythrose 4-phosphate + Glycerone phosphate <=> Sedoheptulose 1,7-bisphosphate. Sedoheptulose 1,7-bisphosphate <=> Glycerone phosphate + D-Erythrose 4-phosphate (R01829, EC 4.1.2.13). Catalysed by fructose-bisphosphate aldolase, class II: HPOKI154_00960.
9. From the product of step 7: D-Erythrose 4-phosphate + D-Fructose 6-phosphate <=> Sedoheptulose 7-phosphate + D-Glyceraldehyde 3-phosphate. Reaction R08575 (HPOKI154_07480), as in step 2 of module M00007.
10. From the product of step 8: Sedoheptulose 1,7-bisphosphate <=> Sedoheptulose 7-phosphate. Reaction R01845. No gene is listed for this step.
11. Sedoheptulose 7-phosphate + D-Glyceraldehyde 3-phosphate <=> D-Ribose 5-phosphate + D-Xylulose 5-phosphate. Reaction R01641 (HPOKI154_01905), as in step 3 of module M00007.
12. D-Ribose 5-phosphate <=> D-Ribulose 5-phosphate. Reaction R01056 (HPOKI154_02945), as in step 5 of module M00007.
13. From the product of step 11: D-Xylulose 5-phosphate <=> D-Ribulose 5-phosphate. Reaction R01529 (HPOKI154_07765), as in step 4 of module M00007.
14. D-Ribulose 5-phosphate <=> D-Ribulose 1,5-bisphosphate. Reaction R01523. No gene is listed for this step.

## Pentose phosphate pathway (Pentose phosphate cycle) (module M00004, partly present)
1. beta-D-Glucose 6-phosphate <=> D-Glucono-1,5-lactone 6-phosphate. Reaction R02736 (HPOKI154_05480), as in step 1 of module M00008. Alternatively: beta-D-Glucose 6-phosphate + NAD+ <=> D-Glucono-1,5-lactone 6-phosphate + NADH + H+ (R10907, EC 1.1.1.363). Catalysed by glucose-6-phosphate 1-dehydrogenase: HPOKI154_05480.
2. D-Glucono-1,5-lactone 6-phosphate <=> 6-Phospho-D-gluconate. Reaction R02035 (HPOKI154_05485), as in step 2 of module M00008.
3. 6-Phospho-D-gluconate <=> D-Ribulose 5-phosphate. Reaction R01528 or R10221. No gene is listed for this step.
4. D-Ribulose 5-phosphate <=> D-Xylulose 5-phosphate. Reaction R01529 (HPOKI154_07765), as in step 4 of module M00007.
5. From the product of step 3: D-Ribulose 5-phosphate <=> D-Ribose 5-phosphate. Reaction R01056 (HPOKI154_02945), as in step 5 of module M00007.
6. D-Ribose 5-phosphate + D-Xylulose 5-phosphate <=> Sedoheptulose 7-phosphate + D-Glyceraldehyde 3-phosphate. Reaction R01641 (HPOKI154_01905), as in step 3 of module M00007.
7. Sedoheptulose 7-phosphate + D-Glyceraldehyde 3-phosphate <=> D-Erythrose 4-phosphate + D-Fructose 6-phosphate. Reaction R08575 (HPOKI154_07480), as in step 2 of module M00007.
8. D-Erythrose 4-phosphate + D-Xylulose 5-phosphate <=> D-Fructose 6-phosphate + D-Glyceraldehyde 3-phosphate. Reaction R01067 (HPOKI154_01905), as in step 1 of module M00007.
9. D-Fructose 6-phosphate <=> alpha-D-Glucose 6-phosphate. alpha-D-Glucose 6-phosphate <=> D-Fructose 6-phosphate (R13199, EC 5.3.1.9). Catalysed by glucose-6-phosphate isomerase: HPOKI154_05815.
10. alpha-D-Glucose 6-phosphate <=> beta-D-Glucose 6-phosphate (R02739, EC 5.3.1.9). Catalysed by glucose-6-phosphate isomerase: HPOKI154_05815.

## Tetrahydrofolate biosynthesis, GTP => THF (module M00126, partly present)
1. GTP <=> Formamidopyrimidine nucleoside triphosphate. Reaction R00428 (HPOKI154_04715, HPOKI154_04890), as in step 1 of module M00988.
2. Formamidopyrimidine nucleoside triphosphate <=> 2,5-Diaminopyrimidine nucleoside triphosphate. Reaction R05046 (HPOKI154_04715, HPOKI154_04890), as in step 2 of module M00988.
3. 2,5-Diaminopyrimidine nucleoside triphosphate <=> 2,5-Diamino-6-(5'-triphosphoryl-3',4'-trihydroxy-2'-oxopentyl)-amino-4-oxopyrimidine. Reaction R05048 (HPOKI154_04715, HPOKI154_04890), as in step 3 of module M00988.
4. 2,5-Diamino-6-(5'-triphosphoryl-3',4'-trihydroxy-2'-oxopentyl)-amino-4-oxopyrimidine <=> 7,8-Dihydroneopterin 3'-triphosphate. Reaction R04639 (HPOKI154_04715, HPOKI154_04890), as in step 4 of module M00988.
5. 7,8-Dihydroneopterin 3'-triphosphate <=> Dihydroneopterin phosphate. Reaction R04638. No gene is listed for this step.
6. Dihydroneopterin phosphate <=> 7,8-Dihydroneopterin. Reaction R04621. No gene is listed for this step.
7. 7,8-Dihydroneopterin <=> 6-(Hydroxymethyl)-7,8-dihydropterin. 7,8-Dihydroneopterin <=> Glycolaldehyde + 6-(Hydroxymethyl)-7,8-dihydropterin (R03504, EC 4.1.2.25). Catalysed by 7,8-dihydroneopterin aldolase/epimerase/oxygenase: HPOKI154_07565.
8. 6-(Hydroxymethyl)-7,8-dihydropterin <=> 6-Hydroxymethyl-7,8-dihydropterin diphosphate. ATP + 6-(Hydroxymethyl)-7,8-dihydropterin <=> AMP + 6-Hydroxymethyl-7,8-dihydropterin diphosphate (R03503, EC 2.7.6.3). Catalysed by 2-amino-4-hydroxy-6-hydroxymethyldihydropteridine diphosphokinase: HPOKI154_02165.
9. From the product of step 7: 6-(Hydroxymethyl)-7,8-dihydropterin <=> Dihydropteroate. 6-(Hydroxymethyl)-7,8-dihydropterin + 4-Aminobenzoate <=> Dihydropteroate + H2O (R03066, EC 2.5.1.15). Catalysed by dihydropteroate synthase: HPOKI154_06200.
10. From the product of step 8: 6-Hydroxymethyl-7,8-dihydropterin diphosphate <=> Dihydropteroate. 6-Hydroxymethyl-7,8-dihydropterin diphosphate + 4-Aminobenzoate <=> Diphosphate + Dihydropteroate (R03067, EC 2.5.1.15). Catalysed by dihydropteroate synthase: HPOKI154_06200.
11. Dihydropteroate <=> Dihydrofolate. ATP + Dihydropteroate + L-Glutamate <=> ADP + Orthophosphate + Dihydrofolate (R02237, EC 6.3.2.12, 6.3.2.17). Catalysed by dihydrofolate synthase / folylpolyglutamate synthase: HPOKI154_00220.
12. Dihydrofolate <=> Tetrahydrofolate. Reaction R00936 or R00939. No gene is listed for this step.

## KDO2-lipid A biosynthesis, Raetz pathway, LpxL-LpxM type (module M00060, partly present)
1. UDP-N-acetyl-alpha-D-glucosamine <=> UDP-3-O-(3-hydroxytetradecanoyl)-N-acetylglucosamine. (3R)-3-Hydroxytetradecanoyl-[acyl-carrier protein] + UDP-N-acetyl-alpha-D-glucosamine <=> Acyl-carrier protein + UDP-3-O-(3-hydroxytetradecanoyl)-N-acetylglucosamine (R04567, EC 2.3.1.129). Catalysed by UDP-N-acetylglucosamine acyltransferase: HPOKI154_06930.
2. UDP-3-O-(3-hydroxytetradecanoyl)-N-acetylglucosamine <=> UDP-3-O-(3-hydroxytetradecanoyl)-D-glucosamine. UDP-3-O-(3-hydroxytetradecanoyl)-N-acetylglucosamine + H2O <=> UDP-3-O-(3-hydroxytetradecanoyl)-D-glucosamine + Acetate (R04587, EC 3.5.1.108). Catalysed by UDP-3-O-[3-hydroxymyristoyl] N-acetylglucosamine deacetylase: HPOKI154_02090.
3. UDP-3-O-(3-hydroxytetradecanoyl)-D-glucosamine <=> UDP-2,3-bis(3-hydroxytetradecanoyl)glucosamine. UDP-3-O-(3-hydroxytetradecanoyl)-D-glucosamine + (3R)-3-Hydroxytetradecanoyl-[acyl-carrier protein] <=> UDP-2,3-bis(3-hydroxytetradecanoyl)glucosamine + Acyl-carrier protein (R04550, EC 2.3.1.191). Catalysed by UDP-3-O-[3-hydroxymyristoyl] glucosamine N-acyltransferase: HPOKI154_01055.
4. UDP-2,3-bis(3-hydroxytetradecanoyl)glucosamine <=> Lipid X. UDP-2,3-bis(3-hydroxytetradecanoyl)glucosamine + H2O <=> UMP + Lipid X (R04549, EC 3.6.1.54). Catalysed by UDP-2,3-diacylglucosamine hydrolase: HPOKI154_05265.
5. UDP-2,3-bis(3-hydroxytetradecanoyl)glucosamine + Lipid X <=> Lipid A disaccharide. UDP-2,3-bis(3-hydroxytetradecanoyl)glucosamine + Lipid X <=> UDP + Lipid A disaccharide (R04606, EC 2.4.1.182). Catalysed by lipid-A-disaccharide synthase: HPOKI154_04420.
6. Lipid A disaccharide <=> 2,3,2'3'-Tetrakis(3-hydroxytetradecanoyl)-D-glucosaminyl-1,6-beta-D-glucosamine 1,4'-bisphosphate. ATP + Lipid A disaccharide <=> ADP + 2,3,2'3'-Tetrakis(3-hydroxytetradecanoyl)-D-glucosaminyl-1,6-beta-D-glucosamine 1,4'-bisphosphate (R04657, EC 2.7.1.130). Catalysed by tetraacyldisaccharide 4'-kinase: HPOKI154_01770.
7. 2,3,2'3'-Tetrakis(3-hydroxytetradecanoyl)-D-glucosaminyl-1,6-beta-D-glucosamine 1,4'-bisphosphate <=> 3-Deoxy-D-manno-octulosonyl-lipid IV(A). 2,3,2'3'-Tetrakis(3-hydroxytetradecanoyl)-D-glucosaminyl-1,6-beta-D-glucosamine 1,4'-bisphosphate + CMP-3-deoxy-D-manno-octulosonate <=> 3-Deoxy-D-manno-octulosonyl-lipid IV(A) + CMP (R04658, EC 2.4.99.12). Catalysed by 3-deoxy-D-manno-octulosonic-acid transferase: HPOKI154_04880.
8. 3-Deoxy-D-manno-octulosonyl-lipid IV(A) <=> KDO2-lipid IVA. 3-Deoxy-D-manno-octulosonyl-lipid IV(A) + CMP-3-deoxy-D-manno-octulosonate <=> KDO2-lipid IVA + CMP (R05074, EC 2.4.99.13). Catalysed by 3-deoxy-D-manno-octulosonic-acid transferase: HPOKI154_04880.
9. KDO2-lipid IVA <=> Lauroyl-KDO2-lipid IV(A). Dodecanoyl-[acyl-carrier protein] + KDO2-lipid IVA <=> Lauroyl-KDO2-lipid IV(A) + Acyl-carrier protein (R05146, EC 2.3.1.241). Catalysed by Kdo2-lipid IVA lauroyltransferase/acyltransferase: HPOKI154_01525.
10. Lauroyl-KDO2-lipid IV(A) <=> KDO2-lipid A. Reaction R05075. No gene is listed for this step.

## Reductive citrate cycle (Arnon-Buchanan cycle) (module M00173, partly present)
1. Acetyl-CoA <=> Pyruvate. 2 Reduced ferredoxin + Acetyl-CoA + CO2 + 2 H+ <=> 2 Oxidized ferredoxin + Pyruvate + CoA (R01196, EC 1.2.7.1, 1.2.7.11). Catalysed by pyruvate ferredoxin oxidoreductase alpha subunit: porA (HPOKI154_05530); pyruvate ferredoxin oxidoreductase beta subunit: HPOKI154_05535; pyruvate ferredoxin oxidoreductase delta subunit: porD (HPOKI154_05525); pyruvate ferredoxin oxidoreductase gamma subunit: porC (HPOKI154_05520); 2-oxoglutarate/2-oxoacid ferredoxin oxidoreductase subunit alpha: HPOKI154_03025; 2-oxoglutarate/2-oxoacid ferredoxin oxidoreductase subunit beta: HPOKI154_03030. Alternatively: Pyruvate + CoA + Oxidized flavodoxin <=> Acetyl-CoA + CO2 + Reduced flavodoxin (R10866, EC 1.2.8.1). Catalysed by pyruvate synthase (flavodoxin) subunit C: porC; pyruvate synthase (flavodoxin) subunit D: porD.
2. Pyruvate <=> Phosphoenolpyruvate. ATP + Pyruvate + H2O <=> AMP + Phosphoenolpyruvate + Orthophosphate (R00199, EC 2.7.9.2). Catalysed by pyruvate, water dikinase: HPOKI154_00680.
3. Phosphoenolpyruvate <=> Oxaloacetate. Reaction R00345. No gene is listed for this step.
4. Oxaloacetate <=> (S)-Malate. Reaction R00342. No gene is listed for this step.
5. (S)-Malate <=> Fumarate. Reaction R01082 (fumC), as in step 9 of module M00009.
6. Fumarate <=> Succinate. Reaction R02164 (HPOKI154_01035, frdB, HPOKI154_01040), as in step 8 of module M00009.
7. Succinate <=> Succinyl-CoA. Reaction R00405. No gene is listed for this step.
8. Succinyl-CoA <=> 2-Oxoglutarate. Reaction R01197 (HPOKI154_03025, HPOKI154_03030, HPOKI154_03020, oorC), as in the alternative to steps 4-5 of module M00009.
9. 2-Oxoglutarate <=> Isocitrate. Reaction R00267 (HPOKI154_07900), as in step 3 of module M00010.
10. Isocitrate <=> cis-Aconitate. Reaction R01900 (HPOKI154_03965), as in step 2 of module M00010.
11. cis-Aconitate <=> Citrate. Reaction R01325 (HPOKI154_03965), as in step 2 of module M00010.
12. Citrate <=> (3S)-Citryl-CoA. Reaction R01322. No gene is listed for this step.
13. (3S)-Citryl-CoA <=> Oxaloacetate + Acetyl-CoA. Reaction R00354. No gene is listed for this step.

## Pimeloyl-ACP biosynthesis, BioC-BioH pathway, malonyl-ACP => pimeloyl-ACP (module M00572, partly present)
1. Malonyl-[acyl-carrier protein] <=> Malonyl-[acp] methyl ester. S-Adenosyl-L-methionine + Malonyl-[acyl-carrier protein] <=> S-Adenosyl-L-homocysteine + Malonyl-[acp] methyl ester (R09543, EC 2.1.1.197). Catalysed by malonyl-CoA O-methyltransferase: HPOKI154_06340.
2. Malonyl-[acp] methyl ester <=> 3-Ketoglutaryl-[acp] methyl ester. Malonyl-[acp] methyl ester + Malonyl-[acyl-carrier protein] <=> 3-Ketoglutaryl-[acp] methyl ester + CO2 + Acyl-carrier protein (R10115, EC 2.3.1.179). Catalysed by 3-oxoacyl-[acyl-carrier-protein] synthase II: HPOKI154_02865.
3. 3-Ketoglutaryl-[acp] methyl ester <=> 3-Hydroxyglutaryl-[acp] methyl ester. 3-Ketoglutaryl-[acp] methyl ester + NADPH + H+ <=> 3-Hydroxyglutaryl-[acp] methyl ester + NADP+ (R10116, EC 1.1.1.100). Catalysed by 3-oxoacyl-[acyl-carrier protein] reductase: HPOKI154_02880.
4. 3-Hydroxyglutaryl-[acp] methyl ester <=> Enoylglutaryl-[acp] methyl ester. 3-Hydroxyglutaryl-[acp] methyl ester <=> Enoylglutaryl-[acp] methyl ester + H2O (R10117, EC 4.2.1.59). Catalysed by 3-hydroxyacyl-[acyl-carrier-protein] dehydratase: HPOKI154_06935.
5. Enoylglutaryl-[acp] methyl ester <=> Glutaryl-[acp] methyl ester. Enoylglutaryl-[acp] methyl ester + NADPH + H+ <=> Glutaryl-[acp] methyl ester + NADP+ (R10118, EC 1.3.1.10). Catalysed by enoyl-[acyl-carrier protein] reductase I: HPOKI154_01050.
6. Glutaryl-[acp] methyl ester <=> 3-Ketopimeloyl-[acp] methyl ester. Glutaryl-[acp] methyl ester + Malonyl-[acyl-carrier protein] <=> 3-Ketopimeloyl-[acp] methyl ester + CO2 + Acyl-carrier protein (R10119, EC 2.3.1.179). Catalysed by 3-oxoacyl-[acyl-carrier-protein] synthase II: HPOKI154_02865.
7. 3-Ketopimeloyl-[acp] methyl ester <=> 3-Hydroxypimeloyl-[acp] methyl ester. 3-Ketopimeloyl-[acp] methyl ester + NADPH + H+ <=> 3-Hydroxypimeloyl-[acp] methyl ester + NADP+ (R10120, EC 1.1.1.100). Catalysed by 3-oxoacyl-[acyl-carrier protein] reductase: HPOKI154_02880.
8. 3-Hydroxypimeloyl-[acp] methyl ester <=> Enoylpimeloyl-[acp] methyl ester. 3-Hydroxypimeloyl-[acp] methyl ester <=> Enoylpimeloyl-[acp] methyl ester + H2O (R10121, EC 4.2.1.59). Catalysed by 3-hydroxyacyl-[acyl-carrier-protein] dehydratase: HPOKI154_06935.
9. Enoylpimeloyl-[acp] methyl ester <=> Pimeloyl-[acyl-carrier protein] methyl ester. Enoylpimeloyl-[acp] methyl ester + NADPH + H+ <=> Pimeloyl-[acyl-carrier protein] methyl ester + NADP+ (R10122, EC 1.3.1.10). Catalysed by enoyl-[acyl-carrier protein] reductase I: HPOKI154_01050.
10. Pimeloyl-[acyl-carrier protein] methyl ester <=> Pimeloyl-[acyl-carrier protein]. Reaction R09725. No gene is listed for this step.

## Riboflavin biosynthesis, plants and bacteria, GTP => riboflavin/FMN/FAD (module M00125, partly present)
1. GTP <=> 2,5-Diamino-6-(5-phospho-D-ribosylamino)pyrimidin-4(3H)-one. GTP + 4 H2O <=> Formate + 2,5-Diamino-6-(5-phospho-D-ribosylamino)pyrimidin-4(3H)-one + 2 Orthophosphate (R00425, EC 3.5.4.25). Catalysed by GTP cyclohydrolase II: HPOKI154_04080; 3,4-dihydroxy 2-butanone 4-phosphate synthase / GTP cyclohydrolase II: HPOKI154_04090.
2. 2,5-Diamino-6-(5-phospho-D-ribosylamino)pyrimidin-4(3H)-one <=> 5-Amino-6-(5'-phosphoribosylamino)uracil. 2,5-Diamino-6-(5-phospho-D-ribosylamino)pyrimidin-4(3H)-one + H2O <=> 5-Amino-6-(5'-phosphoribosylamino)uracil + Ammonia (R03459, EC 3.5.4.26). Catalysed by diaminohydroxyphosphoribosylaminopyrimidine deaminase / 5-amino-6-(5-phosphoribosylamino)uracil reductase: HPOKI154_07540.
3. 5-Amino-6-(5'-phosphoribosylamino)uracil <=> 5-Amino-6-(5'-phospho-D-ribitylamino)uracil. 5-Amino-6-(5'-phospho-D-ribitylamino)uracil + NADP+ <=> 5-Amino-6-(5'-phosphoribosylamino)uracil + NADPH + H+ (R03458, EC 1.1.1.193). Catalysed by diaminohydroxyphosphoribosylaminopyrimidine deaminase / 5-amino-6-(5-phosphoribosylamino)uracil reductase: HPOKI154_07540.
4. 5-Amino-6-(5'-phospho-D-ribitylamino)uracil <=> 5-Amino-6-(1-D-ribitylamino)uracil. Reaction R07280. No gene is listed for this step.
5. New starting compound: D-Ribulose 5-phosphate <=> L-3,4-Dihydroxybutan-2-one 4-phosphate. D-Ribulose 5-phosphate <=> L-3,4-Dihydroxybutan-2-one 4-phosphate + Formate (R07281, EC 4.1.99.12). Catalysed by 3,4-dihydroxy 2-butanone 4-phosphate synthase / GTP cyclohydrolase II: HPOKI154_04090.
6. 5-Amino-6-(1-D-ribitylamino)uracil + L-3,4-Dihydroxybutan-2-one 4-phosphate <=> 6,7-Dimethyl-8-(D-ribityl)lumazine. 5-Amino-6-(1-D-ribitylamino)uracil + L-3,4-Dihydroxybutan-2-one 4-phosphate <=> 6,7-Dimethyl-8-(D-ribityl)lumazine + 2 H2O + Orthophosphate (R04457, EC 2.5.1.78). Catalysed by 6,7-dimethyl-8-ribityllumazine synthase: ribH (HPOKI154_08050).
7. 6,7-Dimethyl-8-(D-ribityl)lumazine <=> Riboflavin. 2 6,7-Dimethyl-8-(D-ribityl)lumazine <=> Riboflavin + 5-Amino-6-(1-D-ribitylamino)uracil (R00066, EC 2.5.1.9). Catalysed by riboflavin synthase: HPOKI154_00080.
8. Riboflavin <=> FMN. ATP + Riboflavin <=> ADP + FMN (R00549, EC 2.7.1.26). Catalysed by riboflavin kinase / FMN adenylyltransferase: HPOKI154_01910.
9. FMN <=> FAD. ATP + FMN <=> Diphosphate + FAD (R00161, EC 2.7.7.2). Catalysed by riboflavin kinase / FMN adenylyltransferase: HPOKI154_01910.

## Glycolysis (Embden-Meyerhof pathway), glucose => pyruvate (module M00001, partly present)
1. alpha-D-Glucose <=> alpha-D-Glucose 6-phosphate. Reaction R01786 (HPOKI154_05490), as in step 1 of module M00549.
2. alpha-D-Glucose 6-phosphate <=> D-Fructose 6-phosphate. Reaction R13199 (HPOKI154_05815), as in step 9 of module M00004.
3. D-Fructose 6-phosphate <=> D-Fructose 1,6-bisphosphate. Reaction R00756 or R05805. No gene is listed for this step.
4. D-Fructose 1,6-bisphosphate <=> Glycerone phosphate + D-Glyceraldehyde 3-phosphate. Reaction R01068 (HPOKI154_00960), as in step 5 of module M00165.
5. Glycerone phosphate <=> D-Glyceraldehyde 3-phosphate. Reaction R01015 (HPOKI154_01045), as in step 4 of module M00165.
6. D-Glyceraldehyde 3-phosphate <=> 3-Phospho-D-glyceroyl phosphate. Reaction R01061 (HPOKI154_04680, HPOKI154_06815), as in step 3 of module M00165.
7. 3-Phospho-D-glyceroyl phosphate <=> 3-Phospho-D-glycerate. Reaction R01512 (pgk), as in step 2 of module M00165.
8. 3-Phospho-D-glycerate <=> 2-Phospho-D-glycerate. 2-Phospho-D-glycerate <=> 3-Phospho-D-glycerate (R01518, EC 5.4.2.12). Catalysed by 2,3-bisphosphoglycerate-independent phosphoglycerate mutase: HPOKI154_04950.
9. 2-Phospho-D-glycerate <=> Phosphoenolpyruvate. 2-Phospho-D-glycerate <=> Phosphoenolpyruvate + H2O (R00658, EC 4.2.1.11). Catalysed by enolase 1/2/3: eno (HPOKI154_00850).
10. Phosphoenolpyruvate <=> Pyruvate. Reaction R00200. No gene is listed for this step.

## C5 isoprenoid biosynthesis, non-mevalonate pathway (module M00096, partly present)
1. D-Glyceraldehyde 3-phosphate + Pyruvate <=> 1-Deoxy-D-xylulose 5-phosphate. Pyruvate + D-Glyceraldehyde 3-phosphate <=> 1-Deoxy-D-xylulose 5-phosphate + CO2 (R05636, EC 2.2.1.7). Catalysed by 1-deoxy-D-xylulose-5-phosphate synthase: HPOKI154_01865.
2. 1-Deoxy-D-xylulose 5-phosphate <=> 2-C-Methyl-D-erythritol 4-phosphate. 2-C-Methyl-D-erythritol 4-phosphate + NADP+ <=> 1-Deoxy-D-xylulose 5-phosphate + NADPH + H+ (R05688, EC 1.1.1.267). Catalysed by 1-deoxy-D-xylulose-5-phosphate reductoisomerase: HPOKI154_01180.
3. 2-C-Methyl-D-erythritol 4-phosphate <=> 4-(Cytidine 5'-diphospho)-2-C-methyl-D-erythritol. 2-C-Methyl-D-erythritol 4-phosphate + CTP <=> 4-(Cytidine 5'-diphospho)-2-C-methyl-D-erythritol + Diphosphate (R05633, EC 2.7.7.60). Catalysed by 2-C-methyl-D-erythritol 4-phosphate cytidylyltransferase / 2-C-methyl-D-erythritol 2,4-cyclodiphosphate synthase: HPOKI154_02250.
4. 4-(Cytidine 5'-diphospho)-2-C-methyl-D-erythritol <=> 2-Phospho-4-(cytidine 5'-diphospho)-2-C-methyl-D-erythritol. 4-(Cytidine 5'-diphospho)-2-C-methyl-D-erythritol + ATP <=> 2-Phospho-4-(cytidine 5'-diphospho)-2-C-methyl-D-erythritol + ADP (R05634, EC 2.7.1.148). Catalysed by 4-diphosphocytidyl-2-C-methyl-D-erythritol kinase: HPOKI154_07215.
5. 2-Phospho-4-(cytidine 5'-diphospho)-2-C-methyl-D-erythritol <=> 2-C-Methyl-D-erythritol 2,4-cyclodiphosphate. 2-Phospho-4-(cytidine 5'-diphospho)-2-C-methyl-D-erythritol <=> 2-C-Methyl-D-erythritol 2,4-cyclodiphosphate + CMP (R05637, EC 4.6.1.12). Catalysed by 2-C-methyl-D-erythritol 4-phosphate cytidylyltransferase / 2-C-methyl-D-erythritol 2,4-cyclodiphosphate synthase: HPOKI154_02250.
